Phenylalanine metabolism - Acinetobacter baumannii BJAB0868
KEGG pathway abaj00360
Organism: Acinetobacter baumannii BJAB0868 (Prokaryotes > Bacteria > other Gammaproteobacteria > Acinetobacter)
Genes are placed on KEGG's reference pathway by orthology. The organism may not use every step.
Only part of this genome's gene assignments is listed here.
Class: Metabolism > Amino acid metabolism

## Phenylacetate degradation, phenylaxetate => acetyl-CoA/succinyl-CoA (module M00878, partly present)
1. Phenylacetic acid => Phenylacetyl-CoA. ATP + Phenylacetic acid + CoA <=> AMP + Diphosphate + Phenylacetyl-CoA (R02539, EC 6.2.1.30). Catalysed by phenylacetate-CoA ligase: BJAB0868_01459.
2. Phenylacetyl-CoA => 2-(1,2-Epoxy-1,2-dihydrophenyl)acetyl-CoA. Phenylacetyl-CoA + Oxygen + NADPH + H+ <=> 2-(1,2-Epoxy-1,2-dihydrophenyl)acetyl-CoA + H2O + NADP+ (R09838, EC 1.14.13.149). Catalysed by ring-1,2-phenylacetyl-CoA epoxidase subunit PaaA: BJAB0868_01450; ring-1,2-phenylacetyl-CoA epoxidase subunit PaaC: BJAB0868_01452; ring-1,2-phenylacetyl-CoA epoxidase subunit PaaD: BJAB0868_01453.
3. 2-(1,2-Epoxy-1,2-dihydrophenyl)acetyl-CoA <=> 2-Oxepin-2(3H)-ylideneacetyl-CoA (R09837, EC 5.3.3.18). Catalysed by 2-(1,2-epoxy-1,2-dihydrophenyl)acetyl-CoA isomerase: BJAB0868_01456.
4. 2-Oxepin-2(3H)-ylideneacetyl-CoA => 3-Oxo-5,6-dehydrosuberyl-CoA semialdehyde. 2-Oxepin-2(3H)-ylideneacetyl-CoA + H2O <=> 3-Oxo-5,6-dehydrosuberyl-CoA semialdehyde (R09836, EC 3.3.2.12). Catalysed by oxepin-CoA hydrolase / 3-oxo-5,6-dehydrosuberyl-CoA semialdehyde dehydrogenase: BJAB0868_01449.
5. 3-Oxo-5,6-dehydrosuberyl-CoA semialdehyde => 3-Oxo-5,6-dehydrosuberyl-CoA. 3-Oxo-5,6-dehydrosuberyl-CoA semialdehyde + NADP+ + H2O <=> 3-Oxo-5,6-dehydrosuberyl-CoA + NADPH + H+ (R09820, EC 1.2.1.91). Catalysed by oxepin-CoA hydrolase / 3-oxo-5,6-dehydrosuberyl-CoA semialdehyde dehydrogenase: BJAB0868_01449.
6. 3-Oxo-5,6-dehydrosuberyl-CoA => 5-Carboxy-2-pentenoyl-CoA. 3-Oxo-5,6-dehydrosuberyl-CoA + CoA <=> 5-Carboxy-2-pentenoyl-CoA + Acetyl-CoA (R09839, EC 2.3.1.223). Catalysed by 2-(1,2-epoxy-1,2-dihydrophenyl)acetyl-CoA isomerase: BJAB0868_01456.
7. 5-Carboxy-2-pentenoyl-CoA => (3S)-3-Hydroxyadipyl-CoA. 5-Carboxy-2-pentenoyl-CoA + H2O <=> (3S)-3-Hydroxyadipyl-CoA (R06942, EC 4.2.1.17). Catalysed by enoyl-CoA hydratase: BJAB0868_00149, BJAB0868_01455, BJAB0868_01507.
8. (3S)-3-Hydroxyadipyl-CoA => 3-Oxoadipyl-CoA. (3S)-3-Hydroxyadipyl-CoA + NAD+ <=> 3-Oxoadipyl-CoA + NADH + H+ (R06941, EC 1.1.1.157). Catalysed by 3-hydroxybutyryl-CoA dehydrogenase: BJAB0868_01457, BJAB0868_01505.
9. 3-Oxoadipyl-CoA => Succinyl-CoA. Reaction R00829.

## Further reactions
  trans-Cinnamate => cis-3-(3-Carboxyethenyl)-3,5-cyclohexadiene-1,2-diol. trans-Cinnamate + Oxygen + NADH + H+ <=> cis-3-(3-Carboxyethenyl)-3,5-cyclohexadiene-1,2-diol + NAD+ (R06783, EC 1.14.12.19). Catalysed by 3-phenylpropionate/trans-cinnamate dioxygenase ferredoxin reductase component: BJAB0868_01060.
  Phenylpropanoate => cis-3-(Carboxy-ethyl)-3,5-cyclo-hexadiene-1,2-diol. Phenylpropanoate + Oxygen + NADH + H+ <=> cis-3-(Carboxy-ethyl)-3,5-cyclo-hexadiene-1,2-diol + NAD+ (R06782, EC 1.14.12.19). Catalysed by 3-phenylpropionate/trans-cinnamate dioxygenase ferredoxin reductase component: BJAB0868_01060.
  Phenylpyruvate <=> L-Phenylalanine. L-Phenylalanine + 2-Oxoglutarate <=> Phenylpyruvate + L-Glutamate (R00694, EC 2.6.1.1, 2.6.1.57, 2.6.1.9). Catalysed by aspartate aminotransferase: BJAB0868_02755; histidinol-phosphate aminotransferase: BJAB0868_00689; aromatic-amino-acid transaminase: BJAB0868_00117.
  D-Phenylalanine => Phenylpyruvate. D-Phenylalanine + H2O + Quinone <=> Phenylpyruvate + Ammonia + Hydroquinone (R01374, EC 1.4.5.1). Catalysed by D-amino-acid dehydrogenase: BJAB0868_00138, BJAB0868_02244.
  Phenylpyruvate => 2-Hydroxyphenylacetate. Phenylpyruvate + Oxygen <=> 2-Hydroxyphenylacetate + CO2 (R01372, EC 1.13.11.27). Catalysed by 4-hydroxyphenylpyruvate dioxygenase: BJAB0868_03663.
  Phenylacetaldehyde <=> Phenylacetic acid. Phenylacetaldehyde + NAD+ + H2O <=> Phenylacetic acid + NADH + H+ (R02536, EC 1.2.1.39). Catalysed by phenylacetaldehyde dehydrogenase: BJAB0868_02103.
  2-Phenylacetamide => Phenylacetic acid. 2-Phenylacetamide + H2O <=> Phenylacetic acid + Ammonia (R02540, EC 3.5.1.4). Catalysed by amidase: BJAB0868_02115.
  L-Phenylalanine => 2-Phenylacetamide. L-Phenylalanine + Oxygen <=> 2-Phenylacetamide + CO2 (R00698, EC 1.11.1.21). Catalysed by catalase-peroxidase: BJAB0868_00466.
  Phenethylamine <=> Phenylacetaldehyde. Phenethylamine + Oxygen + H2O <=> Phenylacetaldehyde + Ammonia + Hydrogen peroxide (R02613, EC 1.4.3.21). Catalysed by primary-amine oxidase: BJAB0868_02105.
